ROS DETOXIFICATION in an organism or community that the file does not name
Subsystem of reduced_model_S37 (LewisLabUCSD/iCHO3K), a genome-scale metabolic model of an organism or community that the file does not name. It holds 3 reactions and 2 genes.

reaction | equation | compartment | EC | gene rule | PMID
CAT: hydrogen-peroxide:hydrogen-peroxide oxidoreductase EC:1.11.1.6 | 2 hydrogen peroxide -> 2 h2o + o2 | cytosol | 1.11.1.21, 1.11.1.6 | Cat | -
CATm: catalase | 2 hydrogen peroxide -> 2 h2o + o2 | mitochondrion | 1.11.1.21, 1.11.1.6 | Cat | -
SPODMm: superoxide dismutase | 2 H+ + 2 superoxide anion -> o2 + hydrogen peroxide | mitochondrion | 1.15.1.1 | Sod2 | -